Lactobacillus plantarum strain RI-509 (Tjmoutinho/Lactobacillus): genome-scale metabolic model of Lactiplantibacillus plantarum
File 1590.380.xml in the GitHub repository Tjmoutinho/Lactobacillus.

The model has 1107 reactions, 1151 metabolites and 658 genes. Metabolites by compartment: cytosol 1051, extracellular 100.
The model file names no subsystems; reactions are grouped by the subsystem or pathway that their identifiers have in BiGG, VMH, KEGG or MetaCyc, so a group may be only a fragment of its pathway.

Subsystems (reactions, genes):
- Reactions with no subsystem: 278, 241
- Transport: 109, 113
- Exchange and demand reactions: 101, 0
- Purine metabolism: 46, 40
- Pyrimidine metabolism: 42, 39
- Glycolysis / Gluconeogenesis: 22, 41
- Arginine and proline metabolism: 21, 18
- Glycine, serine and threonine metabolism: 21, 29
- Cysteine and methionine metabolism: 18, 18
- Fatty acid biosynthesis: 18, 5
- Porphyrin and chlorophyll metabolism: 17, 5
- Phenylalanine, tyrosine and tryptophan biosynthesis: 16, 15
- Galactose metabolism: 15, 18
- Histidine metabolism: 15, 15
- Amino sugar and nucleotide sugar metabolism: 15, 16
- Alanine, aspartate and glutamate metabolism: 14, 19
- Pentose phosphate pathway: 13, 21
- Pentose and glucuronate interconversions: 12, 18
- Pantothenate and CoA biosynthesis: 11, 8
- One carbon pool by folate: 11, 7
- Folate biosynthesis: 10, 9
- Glycerophospholipid metabolism: 10, 10
- Terpenoid backbone biosynthesis: 9, 12
- Pyruvate metabolism: 9, 21
- Starch and sucrose metabolism: 8, 13
- Propanoate metabolism: 8, 14
- Riboflavin metabolism: 8, 6
- Thiamine metabolism: 8, 7
- Fructose and mannose metabolism: 8, 10
- Nicotinate and nicotinamide metabolism: 8, 9
- Peptidoglycan biosynthesis: 7, 5
- Streptomycin biosynthesis: 7, 8
- Lysine biosynthesis: 7, 4
- Vitamin B6 metabolism: 7, 4
- Glyoxylate and dicarboxylate metabolism: 7, 6
- Naphthalene degradation: 7, 6
- Ubiquinone and other terpenoid-quinone biosynthesis: 7, 8
- Primary bile acid biosynthesis: 6, 5
- Anthocyanin biosynthesis: 6, 1
- Glutathione metabolism: 5, 5
- Sphingolipid metabolism: 4, 3
- beta-Alanine metabolism: 4, 4
- Atrazine degradation: 4, 3
- Steroid biosynthesis: 4, 1
- Retinol metabolism: 4, 6
- Carbon fixation in photosynthetic organisms: 4, 6
- Glycerolipid metabolism: 4, 9
- Methane metabolism: 3, 6
- Phenylalanine metabolism: 3, 4
- Phosphonate and phosphinate metabolism: 3, 3
- Taurine and hypotaurine metabolism: 3, 6
- Geraniol degradation: 3, 1
- Lysine degradation: 3, 2
- Aminobenzoate degradation: 3, 2
- Valine, leucine and isoleucine degradation: 3, 1
- superpathway of chorismate metabolism: 3, 2
- Drug metabolism - cytochrome P450: 3, 5
- Tryptophan metabolism: 3, 2
- D-Glutamine and D-glutamate metabolism: 3, 3
- Limonene and pinene degradation: 2, 1
- Ascorbate and aldarate metabolism: 2, 2
- Inositol phosphate metabolism: 2, 1
- Arachidonic acid metabolism: 2, 1
- Ether lipid metabolism: 2, 1
- Polycyclic aromatic hydrocarbon degradation: 2, 1
- Chloroalkane and chloroalkene degradation: 2, 5
- Fatty Acid Degradation: 2, 5
- D-Alanine metabolism: 2, 2
- Carotenoid biosynthesis: 2, 2
- Glycosphingolipid biosynthesis - ganglio series: 2, 2
- Benzoate degradation: 2, 1
- Zeatin biosynthesis: 2, 1
- Drug metabolism - other enzymes: 2, 2
- Tyrosine metabolism: 2, 11
- S-adenosyl-L-methionine cycle I: 1, 1
- superpathway of purines degradation in plants: 1, 1
- homospermidine biosynthesis: 1, 1
- (aminomethyl)phosphonate degradation: 1, 1
- Tropane, piperidine and pyridine alkaloid biosynthesis: 1, 1
- 2-deoxy-D-glucose 6-phosphate degradation: 1, 1
- pyruvate fermentation to opines: 1, 1
- L-proline biosynthesis II (from arginine): 1, 4
- poly(ribitol phosphate) wall teichoic acid biosynthesis I (B. subtilis): 1, 1
- fructan biosynthesis: 1, 2
- glycerol degradation I: 1, 5
- citrate lyase activation: 1, 1
- Clavulanic acid biosynthesis: 1, 2
- Synthesis and degradation of ketone bodies: 1, 1
- Lipoic acid metabolism: 1, 2
- succinoglycan biosynthesis: 1, 4
- Flavone and flavonol biosynthesis: 1, 2
- Butanoate metabolism: 1, 2
- rubber biosynthesis: 1, 1
- Nitrogen metabolism: 1, 1
- sophoraflavanone G biosynthesis: 1, 1
- galactitol degradation: 1, 1
- glycerol degradation V: 1, 4
- heterolactic fermentation: 1, 2
- ATP biosynthesis: 1, 4
- Citrate cycle (TCA cycle): 1, 1
- Lipopolysaccharide biosynthesis: 1, 1
- superpathway of methylglyoxal degradation: 1, 2
- aerobic respiration I (cytochrome c): 1, 1
- dibenzothiophene desulfurization: 1, 3
- lactose degradation II: 1, 1
- Cyanoamino acid metabolism: 1, 1
- ophiobolin F biosynthesis: 1, 3
- Metabolism of xenobiotics by cytochrome P450: 1, 5
- L-methionine salvage from L-homocysteine: 1, 1
- L-lysine biosynthesis V: 1, 1
- Sesquiterpenoid and triterpenoid biosynthesis: 1, 1
- Styrene degradation: 1, 1
- C5-Branched dibasic acid metabolism: 1, 1
- sedoheptulose bisphosphate bypass: 1, 3
- pentose phosphate pathway (oxidative branch) I: 1, 1
- superpathway of pentose and pentitol degradation: 1, 1
- L-leucine degradation I: 1, 0
- L-isoleucine degradation I: 1, 0
- superpathway of ergosterol biosynthesis I: 1, 0
- enterobacterial common antigen biosynthesis: 1, 0

Biomass reaction GramPositiveBiomass auto biomass: 41.2914 ATP + 0.00793966 NAD + 0.00793966 NADP + 0.00793966 CoA + 0.00793966 FAD + 0.00793966 Pyridoxal phosphate + 0.00793966 S-Adenosyl-L-methionine + 0.261005 L-Glutamate + 0.00793966 Heme + 0.00793966 Mn2+ + 0.409331 Glycine + 0.00793966 Zn2+ + 0.267561 L-Alanine + 0.0424026 GTP + 0.323695 L-Lysine + 0.148326 L-Aspartate + 0.00793966 GSH + 0.00793966 Sulfate + 0.193398 L-Arginine + 0.0261242 CTP + 0.261005 L-Glutamine + 0.216753 L-Serine + 0.00793966 TPP + 0.00793966 Cu2+ + 0.113498 L-Methionine + 0.0282247 UTP + 0.00793966 Ca2+ + 0.0544956 L-Tryptophan + 0.176189 L-Phenylalanine + 41.257 H+ + 0.11104 L-Tyrosine + 0.056954 L-Cysteine + 0.00793966 Tetrahydrofolate + 0.00793966 Cl- + 0.34746 L-Leucine + 0.0149478 dATP + 0.00793966 Putrescine + 0.0819482 L-Histidine + 0.161028 L-Proline + 0.148326 L-Asparagine + 0.00793966 Co2+ + 0.307716 L-Valine + 0.186842 L-Threonine + 0.00793966 Calomide + 0.00793966 10-Formyltetrahydrofolate + 0.00793966 K+ + 0.00793966 Riboflavin + 0.0119271 dGTP + 0.00793966 Mg + 0.00793966 Spermidine + 0.270429 L-Isoleucine + 0.00793966 5-Methyltetrahydrofolate + 0.0119271 dCTP + 0.0149478 TTP + 0.00793966 Siroheme + 0.00180606 Bactoprenyl diphosphate + 0.00793966 Fe2+ + 0.00793966 fe3 + 0.00180606 tcam + 0.00793966 ACP + 0.00793966 2-Demethylmenaquinone 8 + 0.00793966 Menaquinone 8 + 0.00858713 phosphatidylethanolamine dioctadecanoyl + 0.00858713 Phosphatidylglycerol dioctadecanoyl + 0.00793966 Ubiquinone-8 + 0.00180606 Peptidoglycan polymer (n subunits) + 0.00180606 glycerol teichoic acid (n=45), linked, unsubstituted + 0.00180606 glycerol teichoic acid (n=45), linked, D-ala substituted + 0.00180606 glycerol teichoic acid (n=45), linked, glucose substituted + 0.00858713 Diisoheptadecanoylphosphatidylethanolamine + 0.00858713 Dianteisoheptadecanoylphosphatidylethanolamine + 0.00858713 Diisoheptadecanoylphosphatidylglycerol + 0.00858713 Dianteisoheptadecanoylphosphatidylglycerol + 0.00180606 Stearoyllipoteichoic acid (n=24), linked, unsubstituted + 0.00180606 Isoheptadecanoyllipoteichoic acid (n=24), linked, unsubstituted + 0.00180606 Anteisoheptadecanoyllipoteichoic acid (n=24), linked, unsubstituted + 0.00180606 Stearoyllipoteichoic acid (n=24), linked, glucose substituted + 0.00180606 Isoheptadecanoyllipoteichoic acid (n=24), linked, glucose substituted + 0.00180606 Anteisoheptadecanoyllipoteichoic acid (n=24), linked, glucose substituted + 0.00180606 Stearoyllipoteichoic acid (n=24), linked, N-acetyl-D-glucosamine + 0.00180606 Isoheptadecanoyllipoteichoic acid (n=24), linked, N-acetyl-D-glucosamine + 0.00180606 Anteisoheptadecanoyllipoteichoic acid (n=24), linked, N-acetyl-D-glucosamine + 0.00180606 Stearoyllipoteichoic acid (n=24), linked, D-alanine substituted + 0.00180606 Isoheptadecanoyllipoteichoic acid (n=24), linked, D-alanine substituted + 0.00180606 Anteisoheptadecanoyllipoteichoic acid (n=24), linked, D-alanine substituted + 0.00858713 Stearoylcardiolipin (B. subtilis) + 0.00858713 Isoheptadecanoylcardiolipin (B. subtilis) + 0.00858713 Anteisoheptadecanoylcardiolipin (B. subtilis) + Protein biosynthesis + DNA replication + RNA transcription => 45.354 H2O + 41.257 ADP + 41.2491 Phosphate + 0.184896 PPi + 0.00793966 Dimethylbenzimidazole + 0.00793966 Cobinamide + Biomass + 0.00793966 apo-ACP + 0.00722423 Peptidoglycan polymer (n-1 subunits)